sucrose degradation II (sucrose synthase) in an organism or community that the file does not name
Subsystem of GCA_030284685.1 (dienerlab/2026_strain_course), a genome-scale metabolic model of an organism or community that the file does not name. It holds 14 reactions and 5 genes.

- UTP + Glucose-1-phosphate <-> PPi + UDP-glucose in the cytosol. UTP:alpha-D-glucose-1-phosphate uridylyltransferase (EC 2.7.7.64, 2.7.7.9), encoded by JASUZV010000010_1_48.
- ATP + D-Fructose -> H+ + ADP + D-fructose-6-phosphate in the cytosol. ATP:D-fructose 6-phosphotransferase (EC 2.7.1.1, 2.7.1.2), encoded by JASUZV010000005_1_82.
- D-glucose-6-phosphate <-> D-fructose-6-phosphate in the cytosol. D-glucose-6-phosphate aldose-ketose-isomerase (EC 5.3.1.9), encoded by JASUZV010000011_1_42.
- beta-D-Glucose 6-phosphate <-> D-fructose-6-phosphate in the cytosol. beta-D-Glucose 6-phosphate ketol-isomerase (EC 5.3.1.9), encoded by JASUZV010000011_1_42.
- Glucose-1-phosphate <-> D-glucose-6-phosphate in the cytosol. alpha-D-Glucose 1-phosphate 1,6-phosphomutase (EC 5.4.2.2), encoded by JASUZV010000001_1_78.
- D-glucose-6-phosphate <-> beta-D-Glucose 6-phosphate in the cytosol. alpha-D-Glucose 6-phosphate ketol-isomerase (EC 5.3.1.9), encoded by JASUZV010000011_1_42.
- Glucose-1-phosphate <-> beta-D-Glucose 6-phosphate in the cytosol. alpha-D-glucose 1,6-phosphomutase (EC 5.4.2.2), encoded by JASUZV010000001_1_78.
- Ribose 1-phosphate <-> ribose-5-phosphate in the cytosol. D-Ribose 1,5-phosphomutase (EC 5.4.2.7), encoded by JASUZV010000001_1_78 or JASUZV010000003_1_48.
- alpha-D-Hexose 1-phosphate <-> alpha-D-Hexose 6-phosphate in the cytosol. alpha-D-Hexose 1-phosphate 1,6-phosphomutase (EC 5.4.2.2), encoded by JASUZV010000001_1_78.
- UTP + beta-L-Arabinose 1-phosphate <-> PPi + UDP-L-arabinose in the cytosol. UTP:beta-L-arabinose-1-phosphate uridylyltransferase (EC 2.7.7.64, 2.7.7.9), encoded by JASUZV010000010_1_48.
- ATP + D-Fructose -> H+ + ADP + 6-O-phosphonato-beta-D-fructofuranose in the cytosol. ATP:D-fructose 6-phosphotransferase (EC 2.7.1.1, 2.7.1.2), encoded by JASUZV010000005_1_82.
- 6-O-phosphonato-alpha-D-glucopyranose <-> 6-O-phosphonato-beta-D-fructofuranose in the cytosol. alpha-D-Glucose 6-phosphate ketol-isomerase (EC 5.3.1.9), encoded by JASUZV010000011_1_42.
- Ribose 1-phosphate <-> alpha-D-Ribose 5-phosphate in the cytosol. D-Ribose 1,5-phosphomutase (EC 5.4.2.7), encoded by JASUZV010000001_1_78 or JASUZV010000003_1_48.
- ATP + FRUCTOSE -> H+ + ADP + 6-O-phosphonato-beta-D-fructofuranose in the cytosol. ATP:D-fructose 6-phosphotransferase (EC 2.7.1.1, 2.7.1.2), encoded by JASUZV010000005_1_82.